E. coli iJR904 (bioasp/meneco-pp): Glyoxylate Metabolism
Organism: an organism or community that the file does not name
4 reactions.
The model file names no subsystems; reactions are grouped by the subsystem or pathway that their identifiers have in BiGG, VMH, KEGG or MetaCyc, so a group may be only a fragment of its pathway.

1. Glyoxalate carboligase, EC 4.1.1.47
   2 Glyoxylate + H+ → CO2 + 2-Hydroxy-3-oxopropanoate  (cytosol)

2. Glycerate kinase, EC 2.7.1.31
   ATP C10H12N5O13P3 + (R)-Glycerate → ADP C10H12N5O10P2 + H+ + 3-Phospho-D-glycerate  (cytosol)

3. Glycolate dehydrogenase (NAD), EC 1.1.1.26, 1.1.1.29, 1.1.1.79
   Glyoxylate + H+ + NADH → NAD+ + Glycolate C2H3O3  (cytosol)

4. Glycolate dehydrogenase (NADP), EC 1.1.1.79
   Glyoxylate + H+ + NADPH → NADP+ + Glycolate C2H3O3  (cytosol)